One subsystem of 1262696.0 (lanl/friendlyNets), a genome-scale metabolic model of Alistipes sp. CAG:514: 9 reactions and 7 genes.
The model file names no subsystems; reactions are grouped by the subsystem or pathway that their identifiers have in BiGG, VMH, KEGG or MetaCyc, so a group may be only a fragment of its pathway.

1. UDP-glucose:NAD+ 6-oxidoreductase, EC 1.1.1.22
   2 NAD + H2O + UDP-glucose ⇌ 2 NADH + UDPglucuronate + 3 H+  (cytosol)
   Genes: CCX51599.1

2. 5-Dehydro-4-deoxy-D-glucuronate ketol-isomerase, EC 5.3.1.17
   5-Dehydro-4-deoxy-D-glucuronate ⇌ 2,5-Diketo-3-deoxy-D-gluconate  (cytosol)
   Genes: CCX52920.1

3. D-Galacturonate aldose-ketose-isomerase, EC 5.3.1.12
   D-Galacturonate ⇌ D-Tagaturonate  (cytosol)
   Genes: CCX52037.1

4. D-Galacturonate aldose-ketose-isomerase, EC 5.3.1.12
   galacturonate ⇌ D-Tagaturonate  (cytosol)
   Genes: CCX52037.1

5. ATP:L-xylulose 1-phosphotransferase, EC 2.7.1.5
   L-Lyxulose + ATP → L-Xylulose 1-phosphate + ADP + H+  (cytosol)
   Genes: CCX52991.1

6. D-Mannonate:NAD+ 5-oxidoreductase, EC 1.1.1.57
   D-Mannonate + NAD ⇌ D-Fructuronate + NADH + H+  (cytosol)
   Genes: CCX51337.1

7. D-glucuronate aldose-ketose-isomerase, EC 5.3.1.12
   Glucuronate ⇌ D-Fructuronate  (cytosol)
   Genes: CCX52037.1

8. D-mannonate hydro-lyase, EC 4.2.1.8
   D-Mannonate → H2O + 2-keto-3-deoxygluconate  (cytosol)
   Genes: CCX51336.1

9. L-lyxose aldose-ketose-isomerase, EC 5.3.1.-
   L-Lyxulose ⇌ L-Lyxose  (cytosol)
   Genes: CCX52990.1

Subsystem: Pentose and glucuronate interconversions